# Fatty acid metabolism - Elizabethkingia sp. M8
KEGG pathway eliz01212
Organism: Elizabethkingia sp. M8 (Prokaryotes > Bacteria > Bacteroidota > Elizabethkingia)
Derived from the reference map by orthology, which does not show that the pathway is active here.
Class: Pathway map

## Fatty acid biosynthesis, elongation (module M00083, complete in this genome)
Step 1: Acetyl-[acyl-carrier protein] + Malonyl-[acyl-carrier protein] => Acetoacetyl-[acp]. Acetyl-[acyl-carrier protein] + Malonyl-[acyl-carrier protein] <=> Acetoacetyl-[acp] + CO2 + Acyl-carrier protein (R04355, EC 2.3.1.179). Catalysed by 3-oxoacyl-[acyl-carrier-protein] synthase II: fabF (JCR23_02820), fabF (JCR23_08405), fabF (JCR23_16725).
Step 2: Acetoacetyl-[acp] => (3R)-3-Hydroxybutanoyl-[acyl-carrier protein]. (3R)-3-Hydroxybutanoyl-[acyl-carrier protein] + NADP+ <=> Acetoacetyl-[acp] + NADPH + H+ (R04533, EC 1.1.1.100). Catalysed by 3-oxoacyl-[acyl-carrier protein] reductase: fabG (JCR23_10275).
Step 3: (3R)-3-Hydroxybutanoyl-[acyl-carrier protein] => But-2-enoyl-[acyl-carrier protein]. (3R)-3-Hydroxybutanoyl-[acyl-carrier protein] <=> But-2-enoyl-[acyl-carrier protein] + H2O (R04428, EC 4.2.1.59). Catalysed by UDP-3-O-[3-hydroxymyristoyl] N-acetylglucosamine deacetylase / 3-hydroxyacyl-[acyl-carrier-protein] dehydratase: JCR23_05710.
Step 4: But-2-enoyl-[acyl-carrier protein] => Butyryl-[acp]. Butyryl-[acp] + NAD+ <=> But-2-enoyl-[acyl-carrier protein] + NADH + H+ (R04429, EC 1.3.1.9). Catalysed by enoyl-[acyl-carrier protein] reductase / trans-2-enoyl-CoA reductase (NAD+): JCR23_06015; enoyl-[acyl-carrier protein] reductase II: JCR23_03070.
Step 5: Butyryl-[acp] + Malonyl-[acyl-carrier protein] => 3-Oxohexanoyl-[acp]. Butyryl-[acp] + Malonyl-[acyl-carrier protein] <=> 3-Oxohexanoyl-[acp] + CO2 + Acyl-carrier protein (R04952, EC 2.3.1.179). Catalysed by 3-oxoacyl-[acyl-carrier-protein] synthase II: fabF.
Step 6: 3-Oxohexanoyl-[acp] => (3R)-3-Hydroxyhexanoyl-[acyl-carrier protein]. (3R)-3-Hydroxyhexanoyl-[acyl-carrier protein] + NADP+ <=> 3-Oxohexanoyl-[acp] + NADPH + H+ (R04953, EC 1.1.1.100). Catalysed by 3-oxoacyl-[acyl-carrier protein] reductase: fabG.
Step 7: (3R)-3-Hydroxyhexanoyl-[acyl-carrier protein] => trans-Hex-2-enoyl-[acp]. (3R)-3-Hydroxyhexanoyl-[acyl-carrier protein] <=> trans-Hex-2-enoyl-[acp] + H2O (R04954, EC 4.2.1.59). Catalysed by UDP-3-O-[3-hydroxymyristoyl] N-acetylglucosamine deacetylase / 3-hydroxyacyl-[acyl-carrier-protein] dehydratase: JCR23_05710.
Step 8: trans-Hex-2-enoyl-[acp] => Hexanoyl-[acp]. Hexanoyl-[acp] + NAD+ <=> trans-Hex-2-enoyl-[acp] + NADH + H+ (R04955, EC 1.3.1.9). Catalysed by enoyl-[acyl-carrier protein] reductase / trans-2-enoyl-CoA reductase (NAD+): JCR23_06015; enoyl-[acyl-carrier protein] reductase II: JCR23_03070.
Step 9: Hexanoyl-[acp] + Malonyl-[acyl-carrier protein] => 3-Oxooctanoyl-[acp]. Hexanoyl-[acp] + Malonyl-[acyl-carrier protein] <=> 3-Oxooctanoyl-[acp] + CO2 + Acyl-carrier protein (R04957, EC 2.3.1.179). Catalysed by 3-oxoacyl-[acyl-carrier-protein] synthase II: fabF.
Step 10: 3-Oxooctanoyl-[acp] => (3R)-3-Hydroxyoctanoyl-[acyl-carrier protein]. (3R)-3-Hydroxyoctanoyl-[acyl-carrier protein] + NADP+ <=> 3-Oxooctanoyl-[acp] + NADPH + H+ (R04536, EC 1.1.1.100). Catalysed by 3-oxoacyl-[acyl-carrier protein] reductase: fabG.
Step 11: (3R)-3-Hydroxyoctanoyl-[acyl-carrier protein] => trans-Oct-2-enoyl-[acp]. (3R)-3-Hydroxyoctanoyl-[acyl-carrier protein] <=> trans-Oct-2-enoyl-[acp] + H2O (R04537, EC 4.2.1.59). Catalysed by UDP-3-O-[3-hydroxymyristoyl] N-acetylglucosamine deacetylase / 3-hydroxyacyl-[acyl-carrier-protein] dehydratase: JCR23_05710.
Step 12: trans-Oct-2-enoyl-[acp] => Octanoyl-[acp]. Octanoyl-[acp] + NAD+ <=> trans-Oct-2-enoyl-[acp] + NADH + H+ (R04958, EC 1.3.1.9). Catalysed by enoyl-[acyl-carrier protein] reductase / trans-2-enoyl-CoA reductase (NAD+): JCR23_06015; enoyl-[acyl-carrier protein] reductase II: JCR23_03070.
Step 13: Octanoyl-[acp] + Malonyl-[acyl-carrier protein] => 3-Oxodecanoyl-[acp]. Octanoyl-[acp] + Malonyl-[acyl-carrier protein] <=> 3-Oxodecanoyl-[acp] + CO2 + Acyl-carrier protein (R04960, EC 2.3.1.179). Catalysed by 3-oxoacyl-[acyl-carrier-protein] synthase II: fabF.
Step 14: 3-Oxodecanoyl-[acp] => (3R)-3-Hydroxydecanoyl-[acyl-carrier protein]. (3R)-3-Hydroxydecanoyl-[acyl-carrier protein] + NADP+ <=> 3-Oxodecanoyl-[acp] + NADPH (R04534, EC 1.1.1.100). Catalysed by 3-oxoacyl-[acyl-carrier protein] reductase: fabG.
Step 15: (3R)-3-Hydroxydecanoyl-[acyl-carrier protein] => trans-Dec-2-enoyl-[acp]. (3R)-3-Hydroxydecanoyl-[acyl-carrier protein] <=> trans-Dec-2-enoyl-[acp] + H2O (R04535, EC 4.2.1.59). Catalysed by UDP-3-O-[3-hydroxymyristoyl] N-acetylglucosamine deacetylase / 3-hydroxyacyl-[acyl-carrier-protein] dehydratase: JCR23_05710.
Step 16: trans-Dec-2-enoyl-[acp] => Decanoyl-[acp]. Decanoyl-[acp] + NAD+ <=> trans-Dec-2-enoyl-[acp] + NADH + H+ (R04961, EC 1.3.1.9). Catalysed by enoyl-[acyl-carrier protein] reductase / trans-2-enoyl-CoA reductase (NAD+): JCR23_06015; enoyl-[acyl-carrier protein] reductase II: JCR23_03070.
Step 17: Decanoyl-[acp] + Malonyl-[acyl-carrier protein] => 3-Oxododecanoyl-[acp]. Decanoyl-[acp] + Malonyl-[acyl-carrier protein] <=> 3-Oxododecanoyl-[acp] + CO2 + Acyl-carrier protein (R04963, EC 2.3.1.179). Catalysed by 3-oxoacyl-[acyl-carrier-protein] synthase II: fabF.
Step 18: 3-Oxododecanoyl-[acp] => (3R)-3-Hydroxydodecanoyl-[acyl-carrier protein]. (3R)-3-Hydroxydodecanoyl-[acyl-carrier protein] + NADP+ <=> 3-Oxododecanoyl-[acp] + NADPH + H+ (R04964, EC 1.1.1.100). Catalysed by 3-oxoacyl-[acyl-carrier protein] reductase: fabG.
Step 19: (3R)-3-Hydroxydodecanoyl-[acyl-carrier protein] => trans-Dodec-2-enoyl-[acp]. (3R)-3-Hydroxydodecanoyl-[acyl-carrier protein] <=> trans-Dodec-2-enoyl-[acp] + H2O (R04965, EC 4.2.1.59). Catalysed by UDP-3-O-[3-hydroxymyristoyl] N-acetylglucosamine deacetylase / 3-hydroxyacyl-[acyl-carrier-protein] dehydratase: JCR23_05710.
Step 20: trans-Dodec-2-enoyl-[acp] => Dodecanoyl-[acyl-carrier protein]. Dodecanoyl-[acyl-carrier protein] + NAD+ <=> trans-Dodec-2-enoyl-[acp] + NADH + H+ (R04724, EC 1.3.1.9). Catalysed by enoyl-[acyl-carrier protein] reductase / trans-2-enoyl-CoA reductase (NAD+): JCR23_06015; enoyl-[acyl-carrier protein] reductase II: JCR23_03070.
Step 21: Dodecanoyl-[acyl-carrier protein] + Malonyl-[acyl-carrier protein] => 3-Oxotetradecanoyl-[acp]. Dodecanoyl-[acyl-carrier protein] + Malonyl-[acyl-carrier protein] <=> 3-Oxotetradecanoyl-[acp] + CO2 + Acyl-carrier protein (R04726, EC 2.3.1.179). Catalysed by 3-oxoacyl-[acyl-carrier-protein] synthase II: fabF.
Step 22: 3-Oxotetradecanoyl-[acp] => (3R)-3-Hydroxytetradecanoyl-[acyl-carrier protein]. (3R)-3-Hydroxytetradecanoyl-[acyl-carrier protein] + NADP+ <=> 3-Oxotetradecanoyl-[acp] + NADPH + H+ (R04566, EC 1.1.1.100). Catalysed by 3-oxoacyl-[acyl-carrier protein] reductase: fabG.
Step 23: (3R)-3-Hydroxytetradecanoyl-[acyl-carrier protein] => trans-Tetradec-2-enoyl-[acp]. (3R)-3-Hydroxytetradecanoyl-[acyl-carrier protein] <=> trans-Tetradec-2-enoyl-[acp] + H2O (R04568, EC 4.2.1.59). Catalysed by UDP-3-O-[3-hydroxymyristoyl] N-acetylglucosamine deacetylase / 3-hydroxyacyl-[acyl-carrier-protein] dehydratase: JCR23_05710.
Step 24: trans-Tetradec-2-enoyl-[acp] => Tetradecanoyl-[acp]. Tetradecanoyl-[acp] + NAD+ <=> trans-Tetradec-2-enoyl-[acp] + NADH + H+ (R04966, EC 1.3.1.9). Catalysed by enoyl-[acyl-carrier protein] reductase / trans-2-enoyl-CoA reductase (NAD+): JCR23_06015; enoyl-[acyl-carrier protein] reductase II: JCR23_03070.
Step 25: Tetradecanoyl-[acp] + Malonyl-[acyl-carrier protein] => 3-Oxohexadecanoyl-[acp]. Tetradecanoyl-[acp] + Malonyl-[acyl-carrier protein] <=> 3-Oxohexadecanoyl-[acp] + CO2 + Acyl-carrier protein (R04968, EC 2.3.1.179). Catalysed by 3-oxoacyl-[acyl-carrier-protein] synthase II: fabF.
Step 26: 3-Oxohexadecanoyl-[acp] => (3R)-3-Hydroxypalmitoyl-[acyl-carrier protein]. (3R)-3-Hydroxypalmitoyl-[acyl-carrier protein] + NADP+ <=> 3-Oxohexadecanoyl-[acp] + NADPH + H+ (R04543, EC 1.1.1.100). Catalysed by 3-oxoacyl-[acyl-carrier protein] reductase: fabG.
Step 27: (3R)-3-Hydroxypalmitoyl-[acyl-carrier protein] => trans-Hexadec-2-enoyl-[acp]. (3R)-3-Hydroxypalmitoyl-[acyl-carrier protein] <=> trans-Hexadec-2-enoyl-[acp] + H2O (R04544, EC 4.2.1.59). Catalysed by UDP-3-O-[3-hydroxymyristoyl] N-acetylglucosamine deacetylase / 3-hydroxyacyl-[acyl-carrier-protein] dehydratase: JCR23_05710.
Step 28: trans-Hexadec-2-enoyl-[acp] => Hexadecanoyl-[acp]. Hexadecanoyl-[acp] + NAD+ <=> trans-Hexadec-2-enoyl-[acp] + NADH + H+ (R04969, EC 1.3.1.9). Catalysed by enoyl-[acyl-carrier protein] reductase / trans-2-enoyl-CoA reductase (NAD+): JCR23_06015; enoyl-[acyl-carrier protein] reductase II: JCR23_03070.

## Fatty acid biosynthesis, initiation (module M00082, complete in this genome)
Step 1: Acetyl-CoA => Malonyl-CoA. ATP + Acetyl-CoA + HCO3- <=> ADP + Orthophosphate + Malonyl-CoA (R00742, EC 6.4.1.2). Catalysed by acetyl-CoA carboxylase, biotin carboxylase subunit: accC (JCR23_08765); acetyl-CoA carboxylase carboxyl transferase subunit alpha: JCR23_08820; acetyl-CoA carboxylase carboxyl transferase subunit beta: accD (JCR23_11050); acetyl-CoA carboxylase biotin carboxyl carrier protein: accB (JCR23_08760).
Step 2: Malonyl-CoA => Malonyl-[acyl-carrier protein]. Malonyl-CoA + Acyl-carrier protein <=> CoA + Malonyl-[acyl-carrier protein] (R01626, EC 2.3.1.39). Catalysed by [acyl-carrier-protein] S-malonyltransferase: fabD (JCR23_12050).
Step 3: From the substrate of step 1: Acetyl-CoA => Acetyl-[acyl-carrier protein]. Reaction R01624. No gene is listed for this step.
Step 4: Acetyl-[acyl-carrier protein] + Malonyl-[acyl-carrier protein] => Acetoacetyl-[acp]. Reaction R04355 (fabF), as in step 1 of module M00083.
Alternative to steps 3-4: Acetyl-CoA + Malonyl-[acyl-carrier protein] => Acetoacetyl-[acp]. Acetyl-CoA + Malonyl-[acyl-carrier protein] <=> Acetoacetyl-[acp] + CoA + CO2 (R10707, EC 2.3.1.180). Catalysed by 3-oxoacyl-[acyl-carrier-protein] synthase III: JCR23_04980, JCR23_11310, JCR23_14590, JCR23_14665, JCR23_14740, JCR23_17765.

## Further reactions
(S)-3-Hydroxyhexadecanoyl-CoA <=> 3-Oxopalmitoyl-CoA. (S)-3-Hydroxyhexadecanoyl-CoA + NAD+ <=> 3-Oxopalmitoyl-CoA + NADH + H+ (R04737, EC 1.1.1.35). Catalysed by 3-hydroxyacyl-CoA dehydrogenase: JCR23_16115; 3-hydroxyacyl-CoA dehydrogenase: JCR23_00175.
3-Oxopalmitoyl-CoA <=> Tetradecanoyl-CoA + Acetyl-CoA. Tetradecanoyl-CoA + Acetyl-CoA <=> CoA + 3-Oxopalmitoyl-CoA (R03991, EC 2.3.1.16). Catalysed by acetyl-CoA acyltransferase: JCR23_00170.
(S)-3-Hydroxytetradecanoyl-CoA <=> 3-Oxotetradecanoyl-CoA. (S)-3-Hydroxytetradecanoyl-CoA + NAD+ <=> 3-Oxotetradecanoyl-CoA + NADH (R04739, EC 1.1.1.35). Catalysed by 3-hydroxyacyl-CoA dehydrogenase: JCR23_16115; 3-hydroxyacyl-CoA dehydrogenase: JCR23_00175.
3-Oxotetradecanoyl-CoA <=> Lauroyl-CoA + Acetyl-CoA. Lauroyl-CoA + Acetyl-CoA <=> CoA + 3-Oxotetradecanoyl-CoA (R03858, EC 2.3.1.16). Catalysed by acetyl-CoA acyltransferase: JCR23_00170.
(S)-3-Hydroxydodecanoyl-CoA <=> 3-Oxododecanoyl-CoA. (S)-3-Hydroxydodecanoyl-CoA + NAD+ <=> 3-Oxododecanoyl-CoA + NADH + H+ (R04741, EC 1.1.1.35). Catalysed by 3-hydroxyacyl-CoA dehydrogenase: JCR23_16115; 3-hydroxyacyl-CoA dehydrogenase: JCR23_00175.
3-Oxododecanoyl-CoA <=> Decanoyl-CoA + Acetyl-CoA. Decanoyl-CoA + Acetyl-CoA <=> CoA + 3-Oxododecanoyl-CoA (R04742, EC 2.3.1.16). Catalysed by acetyl-CoA acyltransferase: JCR23_00170.
(S)-Hydroxydecanoyl-CoA <=> 3-Oxodecanoyl-CoA. (S)-Hydroxydecanoyl-CoA + NAD+ <=> 3-Oxodecanoyl-CoA + NADH + H+ (R04743, EC 1.1.1.35). Catalysed by 3-hydroxyacyl-CoA dehydrogenase: JCR23_16115; 3-hydroxyacyl-CoA dehydrogenase: JCR23_00175.
3-Oxodecanoyl-CoA <=> Octanoyl-CoA + Acetyl-CoA. Octanoyl-CoA + Acetyl-CoA <=> CoA + 3-Oxodecanoyl-CoA (R03778, EC 2.3.1.16). Catalysed by acetyl-CoA acyltransferase: JCR23_00170.
(S)-3-Hydroxyoctanoyl-CoA <=> 3-Oxooctanoyl-CoA. (S)-3-Hydroxyoctanoyl-CoA + NAD+ <=> 3-Oxooctanoyl-CoA + NADH + H+ (R04745, EC 1.1.1.35). Catalysed by 3-hydroxyacyl-CoA dehydrogenase: JCR23_16115; 3-hydroxyacyl-CoA dehydrogenase: JCR23_00175.
3-Oxooctanoyl-CoA <=> Hexanoyl-CoA + Acetyl-CoA. Hexanoyl-CoA + Acetyl-CoA <=> CoA + 3-Oxooctanoyl-CoA (R04747, EC 2.3.1.16). Catalysed by acetyl-CoA acyltransferase: JCR23_00170.
(S)-Hydroxyhexanoyl-CoA <=> 3-Oxohexanoyl-CoA. (S)-Hydroxyhexanoyl-CoA + NAD+ <=> 3-Oxohexanoyl-CoA + NADH + H+ (R04748, EC 1.1.1.35). Catalysed by 3-hydroxyacyl-CoA dehydrogenase: JCR23_16115; 3-hydroxyacyl-CoA dehydrogenase: JCR23_00175.
3-Oxohexanoyl-CoA <=> Butanoyl-CoA + Acetyl-CoA. Acetyl-CoA + Butanoyl-CoA <=> CoA + 3-Oxohexanoyl-CoA (R01177, EC 2.3.1.16, 2.3.1.9). Catalysed by acetyl-CoA C-acetyltransferase: JCR23_00335, JCR23_16245, JCR23_16260; acetyl-CoA acyltransferase: JCR23_00170.
(S)-3-Hydroxybutanoyl-CoA <=> Acetoacetyl-CoA. (S)-3-Hydroxybutanoyl-CoA + NAD+ <=> Acetoacetyl-CoA + NADH + H+ (R01975, EC 1.1.1.35). Catalysed by 3-hydroxyacyl-CoA dehydrogenase: JCR23_16115; 3-hydroxyacyl-CoA dehydrogenase: JCR23_00175.
Acetoacetyl-CoA <=> Acetyl-CoA. 2 Acetyl-CoA <=> CoA + Acetoacetyl-CoA (R00238, EC 2.3.1.16, 2.3.1.9). Catalysed by acetyl-CoA C-acetyltransferase: JCR23_00335, JCR23_16245, JCR23_16260; acetyl-CoA acyltransferase: JCR23_00170.
Hexadecanoic acid => Palmitoyl-CoA. ATP + Hexadecanoic acid + CoA <=> AMP + Palmitoyl-CoA + Diphosphate (R01280, EC 6.2.1.3). Catalysed by long-chain-fatty-acid---CoA ligase: JCR23_01250, JCR23_06785.
Hexadecanoyl-[acp] => 3-Oxostearoyl-[acp]. Hexadecanoyl-[acp] + Malonyl-[acyl-carrier protein] <=> 3-Oxostearoyl-[acp] + Acyl-carrier protein + CO2 (R07762, EC 2.3.1.179). Catalysed by 3-oxoacyl-[acyl-carrier-protein] synthase II: fabF.
3-Oxostearoyl-[acp] => (3R)-3-Hydroxyoctadecanoyl-[acyl-carrier protein]. 3-Oxostearoyl-[acp] + NADPH + H+ <=> (3R)-3-Hydroxyoctadecanoyl-[acyl-carrier protein] + NADP+ (R07763, EC 1.1.1.100). Catalysed by 3-oxoacyl-[acyl-carrier protein] reductase: fabG.
(2E)-Octadecenoyl-[acp] => Octadecanoyl-[acyl-carrier protein]. (2E)-Octadecenoyl-[acp] + NADH + H+ <=> Octadecanoyl-[acyl-carrier protein] + NAD+ (R07765, EC 1.3.1.9). Catalysed by enoyl-[acyl-carrier protein] reductase II: JCR23_03070.
Links Octadecanoyl-[acyl-carrier protein] and Oleoyl-[acyl-carrier protein]. Octadecanoyl-[acyl-carrier protein] + 2 Reduced ferredoxin + Oxygen + 2 H+ <=> Oleoyl-[acyl-carrier protein] + 2 Oxidized ferredoxin + 2 H2O (R03370, EC 1.14.19.2). Catalysed by acyl-[acyl-carrier protein] desaturase: JCR23_02205.

## Modules complete in this genome
beta-Oxidation, acyl-CoA synthesis (M00086)
Fatty acid biosynthesis, initiation (M00082)
Fatty acid biosynthesis, elongation (M00083)

## Related pathways
Citrate cycle (TCA cycle)
